One subsystem of KBase model GCF_000067165.1, a genome-scale metabolic model of Sorangium cellulosum So ce56: 3 reactions and 2 genes.
The model file names no subsystems; reactions are grouped by the subsystem or pathway that their identifiers have in BiGG, VMH, KEGG or MetaCyc, so a group may be only a fragment of its pathway.

1. 1D-myo-Inositol 1-phosphate phosphohydrolase, EC 3.1.3.25
   H2O + Inositol 1-phosphate → Phosphate + L-Inositol  (cytosol)
   Genes: SCE_RS39100
   KEGG R01185

2. myo-Inositol-1-phosphate synthase
   Inositol 1-phosphate ⇌ D-glucose-6-phosphate  (cytosol)
   Genes: SCE_RS09270

3. 1D-myo-Inositol 4-phosphate phosphohydrolase, EC 3.1.3.25
   H2O + Inositol 4-phosphate → Phosphate + L-Inositol  (cytosol)
   Genes: SCE_RS39100
   KEGG R01186

Subsystem: Inositol phosphate metabolism